One subsystem of bin_50_metaspades (gzampieri/coco_paper), a genome-scale metabolic model of an organism or community that the file does not name: 3 reactions and 4 genes.
The model file names no subsystems; reactions are grouped by the subsystem or pathway that their identifiers have in BiGG, VMH, KEGG or MetaCyc, so a group may be only a fragment of its pathway.

1. Hydroxyacylglutathione hydrolase, EC 3.1.2.6
   H2O + (R)-S-Lactoylglutathione => Reduced glutathione + H+ + D-Lactate  (cytosol)
   Genes: bin_50_metaspades__8_22

2. Methylglyoxal synthase, EC 4.2.3.3
   Dihydroxyacetone phosphate => Methylglyoxal + Phosphate  (cytosol)
   Genes: bin_50_metaspades__21_26 (can also be spontaneous)

3. Aldose reductase (methylglyoxal), EC 1.1.1.-
   H+ + Methylglyoxal + Nicotinamide adenine dinucleotide phosphate - reduced => Acetol + Nicotinamide adenine dinucleotide phosphate  (cytosol)
   Genes: bin_50_metaspades__6_42 or bin_50_metaspades__8_6

Genes: bin_50_metaspades__6_42, bin_50_metaspades__8_6, bin_50_metaspades__8_22, bin_50_metaspades__21_26

Subsystem: Methylglyoxal Metabolism